Lactobacillus johnsonii strain 117c (Tjmoutinho/Lactobacillus): Starch and sucrose metabolism
Organism: Lactobacillus johnsonii
9 reactions and 8 genes.
The model file names no subsystems; reactions are grouped by the subsystem or pathway that their identifiers have in BiGG, VMH, KEGG or MetaCyc, so a group may be only a fragment of its pathway.

1. alpha,alpha-Trehalose:orthophosphate beta-D-glucosyltransferase (rxn01966_c), EC 2.4.1.64
   Phosphate + TRHL <-> D-Glucose + beta-D-Glucose 1-phosphate  (cytosol)
   Genes: 33959_._335_._peg_._1213

2. Maltose:phosphate 1-beta-D-glucosyltransferase (rxn01132_c), EC 2.4.1.8
   Phosphate + Maltose <-> D-Glucose + beta-D-Glucose 1-phosphate  (cytosol)
   Genes: 33959_._335_._peg_._1213

3. Maltodextrin glucosidase (maltotriose) (rxn05746_c), EC 2.4.1.8, 3.2.1.20
   H2O + Amylotriose <-> D-Glucose + Maltose  (cytosol)
   Genes: 33959_._335_._peg_._1215

4. maltose glucohydrolase (rxn00022_c), EC 3.2.1.20
   H2O + Maltose -> 2 D-Glucose  (cytosol)
   Genes: 33959_._335_._peg_._1215 or 33959_._335_._peg_._1574

5. beta-D-Glucose 1-phosphate 1,6-phosphomutase (rxn01967_c), EC 5.4.2.6
   beta-D-Glucose 1-phosphate <-> beta-D-Glucose 6-phosphate  (cytosol)
   Genes: 33959_._335_._peg_._1212 or 33959_._335_._peg_._1212

6. cellobiose glucohydrolase (rxn00020_c), EC 3.2.1.21
   H2O + CELB -> 2 beta-D-Glucose  (cytosol)
   Genes: 33959_._335_._peg_._674

7. 3-phospho-D-glyceroyl-phosphate:alpha-D-glucose-1-phosphate 6-phosphotransferase (rxn01215_c), EC 2.7.1.106
   H+ + Glucose-1-phosphate + 1,3-Bisphospho-D-glycerate <-> 3-Phosphoglycerate + alpha-D-glucose-1,6-biphosphate  (cytosol)
   Genes: 33959_._335_._peg_._508

8. Maltose-6'-phosphate 6-phosphoglucohydrolase (rxn00607_c), EC 3.2.1.122
   H2O + maltose-6-phosphate -> D-Glucose + D-glucose-6-phosphate  (cytosol)
   Genes: 33959_._335_._peg_._345 or 33959_._335_._peg_._359

9. cellobiose glucohydrolase (rxn00222_c), EC 3.2.1.21, 3.2.1.74
   H2O + CELB -> 2 D-Glucose  (cytosol)
   Genes: 33959_._335_._peg_._674